One subsystem of EMBL GEMs Achromobacter xylosoxidans NCTC10807, a genome-scale metabolic model of Achromobacter xylosoxidans NCTC10807: 4 reactions and 5 genes.
The model file names no subsystems; reactions are grouped by the subsystem or pathway that their identifiers have in BiGG, VMH, KEGG or MetaCyc, so a group may be only a fragment of its pathway.

1. Adenosine 5'-phosphosulfate reductase;, EC 1.8.4.10
   Adenosine 5'-phosphosulfate + Reduced thioredoxin -> AMP + 2 H+ + Sulfite + Oxidized thioredoxin  (cytosol)
   Genes: WP_006388287.1

2. Sulfite reductase (NADPH2), EC 1.8.1.2
   5 H+ + 3 NADPH + Sulfite -> 3 H2O + Hydrogen sulfide + 3 NADP+  (cytosol)
   Genes: WP_024068800.1 and WP_024070596.1

3. FMNH2 dependent monooxygenase
   Reduced FMN + O2 + Taurine -> Aminoacetaldehyde + FMN + H+ + H2O + Sulfite  (cytosol)
   Genes: WP_024067506.1

4. Aminoacetaldehyde oxidation
   Aminoacetaldehyde + H2O + NAD+ -> Glycine + 2 H+ + NADH  (cytosol)
   Genes: WP_006384406.1

Genes: WP_006384406.1, WP_006388287.1, WP_024067506.1, WP_024068800.1, WP_024070596.1

Subsystem: Sulfur metabolism